Bisphenol degradation in Psychrobacter arcticus (strain DSM 17307 / 273-4)
Subsystem of Path2Models BMID000000141707, a genome-scale metabolic model of Psychrobacter arcticus (strain DSM 17307 / 273-4). It holds 2 reactions and 1 gene.
The model assigns no subsystems; reactions are grouped by the KEGG pathway of their KEGG reaction, so a group may be only a fragment of its pathway. Arrows are two-way because the pipeline did not curate directions.

reaction | equation | compartment | EC | gene rule | PMID
R06884 | H2O + 2,2-bis(4-hydroxyphenyl)-1-propanol + NAD(+) <=> H(+) + NADH(2-) + bisphenol A + dioxygen | intracellular | 1.14.13.- | Psyc_0629 | -
R06890 | H2O + NADP(+) + 4-(1-hydroxyethyl)phenol <=> H(+) + dioxygen + NADPH + 4-ethylphenol | intracellular | 1.14.13.- | Psyc_0629 | -